One subsystem of Staphylococcus_aureus_subsp._aureus_JH9_SEED_model (yw595/SEED), a genome-scale metabolic model of Staphylococcus aureus subsp. aureus JH9: 11 reactions and 11 genes.

1. S-Adenosyl-L-methionine:uroporphyrin-III C-methyltransferase, EC 4.99.1.4
   2 H+ + Siroheme <=> Sirohydrochlorin + Fe2+  (cytosol)
   Genes: peg.666

2. Protoporphyrin ferro-lyase, EC 4.99.1.1
   Protoporphyrin + Fe2+ <=> Heme + 2 H+  (cytosol)
   Genes: peg.2

3. L-glutamate-semialdehyde: NADP+, EC 1.2.1.70
   NADPH + H+ + L-Glutamyl-tRNA-Glu <=> NADP + L-Glutamate1-semialdehyde + tRNA-Glu  (cytosol)
   Genes: peg.2049

4. (S)-4-Amino-5-oxopentanoate 4,5-aminomutase, EC 5.4.3.8
   5-Aminolevulinate <=> L-Glutamate1-semialdehyde  (cytosol)
   Genes: (peg.503) or (peg.2044)

5. Protoporphyrinogen-IX:oxygen oxidoreductase, EC 1.3.3.4
   3 O2 + 2 ProtoporphyrinogenIX <=> 6 H2O + 2 Protoporphyrin  (cytosol)
   Genes: peg.6

6. 5-Aminolevulinate hydro-lyase(adding 5-aminolevulinate and, EC 4.2.1.24
   2 5-Aminolevulinate => 2 H2O + H+ + Porphobilinogen  (cytosol)
   Genes: peg.2045

7. Porphobilinogen ammonia-lyase (polymerizing), EC 4.3.1.8
   H2O + 4 Porphobilinogen => 4 NH3 + Hydroxymethylbilane  (cytosol)
   Genes: peg.2047

8. Hydroxymethylbilane hydro-lyase(cyclizing), EC 4.2.1.75
   Hydroxymethylbilane <=> H2O + UroporphyrinogenIII  (cytosol)
   Genes: peg.2046

9. Uroporphyrinogen-III carboxy-lyase, EC 4.1.1.37
   4 H+ + UroporphyrinogenIII <=> 4 CO2 + CoproporphyrinogenIII  (cytosol)
   Genes: peg.7

10. S-Adenosyl-L-methionine:uroporphyrin-III C-methyltransferase, EC 2.1.1.107
   2 S-Adenosyl-L-methionine + UroporphyrinogenIII <=> 2 S-Adenosyl-homocysteine + 2 H+ + Precorrin 2  (cytosol)
   Genes: peg.664

11. Uroporphyrinogen I carboxy-lyase, EC 4.1.1.37
   4 H+ + UroporphyrinogenI <=> 4 CO2 + CoproporphyrinogenI  (cytosol)
   Genes: peg.7

Genes: peg.666, peg.7, peg.2047, peg.2049, peg.2, peg.6, peg.2045, peg.2046, peg.664, peg.503, peg.2044

Subsystem: Heme and Siroheme Biosynthesis